A KEGG organism pathway
Organism: Escherichia coli APEC O78 (APEC) (Prokaryotes > Bacteria > Enterobacteria > Escherichia)
Projected from a reference pathway through KEGG orthologs, so not all of it need apply to this organism.

[Reaction sequence 1]
1. L-Glutamine => Carbamoyl phosphate. 2 ATP + L-Glutamine + HCO3- + H2O <=> 2 ADP + Orthophosphate + L-Glutamate + Carbamoyl phosphate (R00575, EC 6.3.5.5). Catalysed by carbamoyl-phosphate synthase large subunit: APECO78_03625; carbamoyl-phosphate synthase small subunit: APECO78_03620.
2. Carbamoyl phosphate => N-Carbamoyl-L-aspartate. Carbamoyl phosphate + L-Aspartate <=> Orthophosphate + N-Carbamoyl-L-aspartate (R01397, EC 2.1.3.2). Catalysed by aspartate carbamoyltransferase catalytic subunit: APECO78_02195; aspartate carbamoyltransferase regulatory subunit: APECO78_02190.
3. N-Carbamoyl-L-aspartate <=> (S)-Dihydroorotate. (S)-Dihydroorotate + H2O <=> N-Carbamoyl-L-aspartate (R01993, EC 3.5.2.3). Catalysed by dihydroorotase: APECO78_09275.
4. (S)-Dihydroorotate <=> Orotate. (S)-Dihydroorotate + Quinone <=> Orotate + Hydroquinone (R01868, EC 1.3.5.2). Catalysed by dihydroorotate dehydrogenase: APECO78_08715.
5. Orotate + 5-Phospho-alpha-D-ribose 1-diphosphate <=> Orotidine 5'-phosphate. Orotidine 5'-phosphate + Diphosphate <=> Orotate + 5-Phospho-alpha-D-ribose 1-diphosphate (R01870, EC 2.4.2.10). Catalysed by orotate phosphoribosyltransferase: APECO78_22045.
6. Orotidine 5'-phosphate => UMP. Orotidine 5'-phosphate <=> UMP + CO2 (R00965, EC 4.1.1.23). Catalysed by orotidine-5'-phosphate decarboxylase: APECO78_10275.

[Reaction sequence 2]
1. UDP => dUDP. dUDP + Thioredoxin disulfide + H2O <=> Thioredoxin + UDP (R02018, EC 1.17.4.1). Catalysed by ribonucleoside-diphosphate reductase alpha chain: APECO78_15000, APECO78_16965; ribonucleoside-diphosphate reductase beta chain: APECO78_15005, nrdF (APECO78_16970).
2. dUDP <=> dUTP. ATP + dUDP <=> ADP + dUTP (R02331, EC 2.7.4.6). Catalysed by nucleoside-diphosphate kinase: APECO78_16320.
3. dUTP => dUMP. dUTP + H2O <=> dUMP + Diphosphate (R02100, EC 3.6.1.23). Catalysed by dUTP diphosphatase: dut (APECO78_22030).
4. dUMP => dTMP. dUMP + 5,10-Methylenetetrahydrofolate <=> Dihydrofolate + dTMP (R02101, EC 2.1.1.45). Catalysed by thymidylate synthase: thyA (APECO78_17740).
5. dTMP => dTDP. ATP + dTMP <=> ADP + dTDP (R02094, EC 2.7.4.9). Catalysed by dTMP kinase: APECO78_09450.
6. dTDP <=> dTTP. ATP + dTDP <=> ADP + dTTP (R02093, EC 2.7.4.6). Catalysed by nucleoside-diphosphate kinase: APECO78_16320.

[Reaction sequence 3]
1. UMP <=> UDP. ATP + UMP <=> ADP + UDP (R00158, EC 2.7.4.22). Catalysed by uridylate kinase: APECO78_04285.
2. UDP <=> UTP. ATP + UDP <=> ADP + UTP (R00156, EC 2.7.4.6). Catalysed by nucleoside-diphosphate kinase: APECO78_16320.
3. UTP => CTP. ATP + UTP + Ammonia <=> ADP + Orthophosphate + CTP (R00571, EC 6.3.4.2). Catalysed by CTP synthase: APECO78_17515. Alternatively: ATP + UTP + L-Glutamine + H2O <=> ADP + Orthophosphate + CTP + L-Glutamate (R00573, EC 6.3.4.2). Catalysed by CTP synthase: APECO78_17515.
4. CTP <=> CDP. ATP + CDP <=> ADP + CTP (R00570, EC 2.7.4.6). Catalysed by nucleoside-diphosphate kinase: APECO78_16320.

[Reaction sequence 4]
1. Uracil => (Z)-3-Ureidoacrylate peracid. Uracil + Reduced FMN + Oxygen <=> (Z)-3-Ureidoacrylate peracid + FMN (R09936, EC 1.14.99.46). Catalysed by pyrimidine oxygenase: APECO78_09050; flavin reductase: APECO78_09025.
2. (Z)-3-Ureidoacrylate peracid => (Z)-3-Peroxyaminoacrylate. (Z)-3-Ureidoacrylate peracid + H2O <=> (Z)-3-Peroxyaminoacrylate + Carbamate (R09947, EC 3.5.1.110). Catalysed by ureidoacrylate peracid hydrolase: APECO78_09045.
3. (Z)-3-Peroxyaminoacrylate <=> Aminoacrylate (R09982). Catalysed by aminoacrylate peracid reductase: APECO78_09040.
4. Aminoacrylate => 3-Oxopropanoate. Aminoacrylate + H2O <=> 3-Oxopropanoate + Ammonia (R09983, EC 3.5.1.-). Catalysed by aminoacrylate hydrolase: APECO78_09035.
5. 3-Oxopropanoate => 3-Hydroxypropanoate. 3-Hydroxypropanoate + NADP+ <=> 3-Oxopropanoate + NADPH + H+ (R09289, EC 1.1.1.-). Catalysed by 3-hydroxypropanoate dehydrogenase: APECO78_09030; 3-hydroxy acid dehydrogenase / malonic semialdehyde reductase: APECO78_11480.

[Reaction sequence 5]
1. ADP => dADP. dADP + Thioredoxin disulfide + H2O <=> Thioredoxin + ADP (R02017, EC 1.17.4.1). Catalysed by ribonucleoside-diphosphate reductase alpha chain: APECO78_15000, APECO78_16965; ribonucleoside-diphosphate reductase beta chain: APECO78_15005, nrdF.
2. dADP => dATP. ATP + dADP <=> ADP + dATP (R01137, EC 2.7.4.6). Catalysed by nucleoside-diphosphate kinase: APECO78_16320.
3. New starting compound: GDP => dGDP. dGDP + Thioredoxin disulfide + H2O <=> GDP + Thioredoxin (R02019, EC 1.17.4.1). Catalysed by ribonucleoside-diphosphate reductase alpha chain: APECO78_15000, APECO78_16965; ribonucleoside-diphosphate reductase beta chain: APECO78_15005, nrdF.
4. dGDP => dGTP. ATP + dGDP <=> ADP + dGTP (R01857, EC 2.7.4.6). Catalysed by nucleoside-diphosphate kinase: APECO78_16320.
5. New starting compound: CDP => dCDP. dCDP + Thioredoxin disulfide + H2O <=> Thioredoxin + CDP (R02024, EC 1.17.4.1). Catalysed by ribonucleoside-diphosphate reductase alpha chain: APECO78_15000, APECO78_16965; ribonucleoside-diphosphate reductase beta chain: APECO78_15005, nrdF.
6. dCDP <=> dCTP. ATP + dCDP <=> ADP + dCTP (R02326, EC 2.7.4.6). Catalysed by nucleoside-diphosphate kinase: APECO78_16320.
7. New starting compound: UDP => dUDP. Reaction R02018 (APECO78_15000, APECO78_16965, APECO78_15005, nrdF), as in step 1 of reaction sequence 2.
8. dUDP <=> dUTP. Reaction R02331 (APECO78_16320), as in step 2 of reaction sequence 2.

[Reaction sequence 6 (genes listed for only part of it)]
1. Uracil <=> 5,6-Dihydrouracil. 5,6-Dihydrouracil + NAD+ <=> Uracil + NADH + H+ (R00977, EC 1.3.1.1). Catalysed by dihydropyrimidine dehydrogenase (NAD+) subunit PreT: APECO78_14445; dihydropyrimidine dehydrogenase (NAD+) subunit PreA: APECO78_14450.
2. 5,6-Dihydrouracil <=> 3-Ureidopropionate. 5,6-Dihydrouracil + H2O <=> 3-Ureidopropionate (R02269, EC 3.5.2.2). Catalysed by dihydropyrimidinase: APECO78_18080.
3. 3-Ureidopropionate => beta-Alanine. Reaction R00905. No gene is listed for this step.
4. New starting compound: Thymine <=> (R)-5,6-Dihydrothymine. (R)-5,6-Dihydrothymine + NAD+ <=> Thymine + NADH + H+ (R11026, EC 1.3.1.1). Catalysed by dihydropyrimidine dehydrogenase (NAD+) subunit PreT: APECO78_14445; dihydropyrimidine dehydrogenase (NAD+) subunit PreA: APECO78_14450.
5. (R)-5,6-Dihydrothymine <=> (R)-3-Ureidoisobutyrate. (R)-5,6-Dihydrothymine + H2O <=> (R)-3-Ureidoisobutyrate (R03055, EC 3.5.2.2). Catalysed by dihydropyrimidinase: APECO78_18080.
6. (R)-3-Ureidoisobutyrate => (R)-3-Amino-2-methylpropanoate. Reaction R04666. No gene is listed for this step.

[Further reactions]
Uracil => UMP. UMP + Diphosphate <=> Uracil + 5-Phospho-alpha-D-ribose 1-diphosphate (R00966, EC 2.4.2.9). Catalysed by uracil phosphoribosyltransferase: APECO78_16215.
UMP => Uridine. UMP + H2O <=> Uridine + Orthophosphate (R00963, EC 3.1.3.5, 3.1.3.-). Catalysed by 5'-nucleotidase: APECO78_06915; 5'/3'-nucleotidase: APECO78_17310; pyrimidine 5'-nucleotidase: APECO78_03015; 5'-nucleotidase / UDP-sugar diphosphatase: ushA (APECO78_05920).
Uridine => UMP. ATP + Uridine <=> ADP + UMP (R00964, EC 2.7.1.48). Catalysed by uridine kinase: APECO78_14060.
Uracil <=> Pseudouridine 5'-phosphate. Uracil + D-Ribose 5-phosphate <=> Pseudouridine 5'-phosphate + H2O (R01055, EC 4.2.1.70). Catalysed by pseudouridylate synthase: APECO78_14545.
UMP => Uracil. UMP + H2O <=> Uracil + D-Ribose 5-phosphate (R12955, EC 3.2.2.10). Catalysed by pyrimidine/purine-5'-nucleotide nucleosidase: APECO78_17595.
Uridine => UMP. UTP + Uridine <=> UDP + UMP (R00967). Catalysed by uridine kinase: APECO78_14060.
Uridine => UMP. GTP + Uridine <=> GDP + UMP (R00968, EC 2.7.1.48). Catalysed by uridine kinase: APECO78_14060.
Uridine => UMP. ITP + Uridine <=> IDP + UMP (R00970). Catalysed by uridine kinase: APECO78_14060.
Uridine => Uracil. Uridine + H2O <=> Uracil + D-Ribose (R01080, EC 3.2.2.8). Catalysed by pyrimidine-specific ribonucleoside hydrolase: rihA (APECO78_06845); ribosylpyrimidine nucleosidase: rihB (APECO78_14530); non-specific riboncleoside hydrolase: APECO78_03610.
Uridine <=> Uracil. Uridine + Orthophosphate <=> Uracil + alpha-D-Ribose 1-phosphate (R01876, EC 2.4.2.2, 2.4.2.3). Catalysed by uridine phosphorylase: APECO78_22985; purine/pyrimidine-nucleoside phosphorylase: APECO78_05460.
Uridine => UMP. dGTP + Uridine <=> dGDP + UMP (R01880). Catalysed by uridine kinase: APECO78_14060.
Uridine => UMP. dTTP + Uridine <=> dTDP + UMP (R02097). Catalysed by uridine kinase: APECO78_14060.
Uridine => UMP. dCTP + Uridine <=> dCDP + UMP (R02327). Catalysed by uridine kinase: APECO78_14060.
Uridine => UMP. dUTP + Uridine <=> dUDP + UMP (R02332). Catalysed by uridine kinase: APECO78_14060.
dUMP => dUDP. ATP + dUMP <=> ADP + dUDP (R02098, EC 2.7.4.9). Catalysed by dTMP kinase: APECO78_09450.
dUMP => Deoxyuridine. dUMP + H2O <=> Deoxyuridine + Orthophosphate (R02102, EC 3.1.3.5, 3.1.3.89, 3.1.3.-). Catalysed by 5'-nucleotidase: APECO78_06915; 5'/3'-nucleotidase: APECO78_17310; 5'-nucleotidase: APECO78_03040, APECO78_04665, APECO78_06200, APECO78_14760; 5'-deoxynucleotidase: APECO78_15270; pyrimidine 5'-nucleotidase: APECO78_03015; 5'-nucleotidase / UDP-sugar diphosphatase: ushA.
Deoxyuridine => dUMP. ATP + Deoxyuridine <=> ADP + dUMP (R02099, EC 2.7.1.21). Catalysed by thymidine kinase: APECO78_10060.
Deoxyuridine <=> Uracil. Deoxyuridine + Orthophosphate <=> Uracil + 2-Deoxy-D-ribose 1-phosphate (R02484, EC 2.4.2.3, 2.4.2.4). Catalysed by uridine phosphorylase: APECO78_22985; thymidine phosphorylase: deoA (APECO78_03355).
dTMP => Thymidine. dTMP + H2O <=> Thymidine + Orthophosphate (R01569, EC 3.1.3.5, 3.1.3.89, 3.1.3.-). Catalysed by 5'-nucleotidase: APECO78_06915; 5'/3'-nucleotidase: APECO78_17310; 5'-nucleotidase: APECO78_03040, APECO78_04665, APECO78_06200, APECO78_14760; 5'-deoxynucleotidase: APECO78_15270; pyrimidine 5'-nucleotidase: APECO78_03015; 5'-nucleotidase / UDP-sugar diphosphatase: ushA.
Thymidine => dTMP. ATP + Thymidine <=> ADP + dTMP (R01567, EC 2.7.1.21). Catalysed by thymidine kinase: APECO78_10060.
dTMP => Thymine. dTMP + H2O <=> Thymine + 2-Deoxy-D-ribose 1-phosphate (R12956, EC 3.2.2.10). Catalysed by pyrimidine/purine-5'-nucleotide nucleosidase: APECO78_17595.
Thymidine <=> Thymine + 2-Deoxy-D-ribose 1-phosphate. Thymidine + Orthophosphate <=> Thymine + 2-Deoxy-D-ribose 1-phosphate (R01570, EC 2.4.2.2, 2.4.2.4). Catalysed by thymidine phosphorylase: deoA; purine/pyrimidine-nucleoside phosphorylase: APECO78_05460.
dTTP => dTMP. dTTP + H2O <=> dTMP + Diphosphate (R11323, EC 3.6.1.9, 3.6.1.-). Catalysed by nucleoside triphosphate diphosphatase: mazG (APECO78_17520); nucleoside triphosphate pyrophosphatase: APECO78_20050.
Ureidoacrylate => Aminoacrylate + Carbamate. Ureidoacrylate + H2O <=> Aminoacrylate + Carbamate (R09980, EC 3.5.1.110). Catalysed by ureidoacrylate peracid hydrolase: APECO78_09045.
UTP => UMP. UTP + H2O <=> UMP + Diphosphate (R00662, EC 3.6.1.9, 3.6.1.-). Catalysed by nucleoside triphosphate diphosphatase: mazG; nucleoside triphosphate pyrophosphatase: APECO78_20050; UTP pyrophosphatase: APECO78_19230.
UTP => dUTP. UTP + Formate <=> dUTP + CO2 + H2O (R11635, EC 1.1.98.6). Catalysed by ribonucleoside-triphosphate reductase (formate): APECO78_02160.
CTP => CMP. CTP + H2O <=> CMP + Diphosphate (R00515, EC 3.6.1.65, 3.6.1.9, 3.6.1.-). Catalysed by nucleoside triphosphate diphosphatase: mazG; nucleoside triphosphate pyrophosphatase: APECO78_20050; (d)CTP diphosphatase: APECO78_12630.
CMP => Cytosine. CMP + H2O <=> Cytosine + D-Ribose 5-phosphate (R00510, EC 3.2.2.10). Catalysed by pyrimidine/purine-5'-nucleotide nucleosidase: APECO78_17595.
Cytosine => Uracil. Cytosine + H2O <=> Uracil + Ammonia (R00974, EC 3.5.4.1). Catalysed by cytosine/creatinine deaminase: APECO78_05205.
Cytosine <=> Cytidine. Cytidine + Orthophosphate <=> Cytosine + alpha-D-Ribose 1-phosphate (R02296, EC 2.4.2.2). Catalysed by purine/pyrimidine-nucleoside phosphorylase: APECO78_05460.
Cytidine => CMP. ATP + Cytidine <=> ADP + CMP (R00513, EC 2.7.1.48). Catalysed by uridine kinase: APECO78_14060.
CMP => Cytidine. CMP + H2O <=> Cytidine + Orthophosphate (R00511, EC 3.1.3.5, 3.1.3.-). Catalysed by 5'-nucleotidase: APECO78_06915; 5'/3'-nucleotidase: APECO78_17310; pyrimidine 5'-nucleotidase: APECO78_03015; 5'-nucleotidase / UDP-sugar diphosphatase: ushA.
Cytidine => CMP. UTP + Cytidine <=> UDP + CMP (R00516). Catalysed by uridine kinase: APECO78_14060.
CMP <=> CDP. ATP + CMP <=> ADP + CDP (R00512, EC 2.7.4.25). Catalysed by CMP/dCMP kinase: APECO78_08530.
dCTP => dCMP. dCTP + H2O <=> dCMP + Diphosphate (R01668, EC 3.6.1.65). Catalysed by (d)CTP diphosphatase: APECO78_12630.
dCMP => Deoxycytidine. dCMP + H2O <=> Deoxycytidine + Orthophosphate (R01664, EC 3.1.3.5, 3.1.3.89, 3.1.3.-). Catalysed by 5'-nucleotidase: APECO78_06915; 5'/3'-nucleotidase: APECO78_17310; 5'-nucleotidase: APECO78_03040, APECO78_04665, APECO78_06200, APECO78_14760; 5'-deoxynucleotidase: APECO78_15270; pyrimidine 5'-nucleotidase: APECO78_03015; 5'-nucleotidase / UDP-sugar diphosphatase: ushA.
dCMP <=> dCDP. ATP + dCMP <=> ADP + dCDP (R01665, EC 2.7.4.25). Catalysed by CMP/dCMP kinase: APECO78_08530.
2'-Deoxy-5-hydroxymethylcytidine-5'-diphosphate => 2'-Deoxy-5-hydroxymethylcytidine-5'-triphosphate. 2'-Deoxy-5-hydroxymethylcytidine-5'-diphosphate + ATP <=> 2'-Deoxy-5-hydroxymethylcytidine-5'-triphosphate + ADP (R00139, EC 2.7.4.6). Catalysed by nucleoside-diphosphate kinase: APECO78_16320.
Deoxycytidine => Deoxyuridine. Deoxycytidine + H2O <=> Deoxyuridine + Ammonia (R02485, EC 3.5.4.5). Catalysed by cytidine deaminase: APECO78_14430.
dCTP => dUTP. dCTP + H2O <=> dUTP + Ammonia (R02325, EC 3.5.4.13). Catalysed by dCTP deaminase: dcd (APECO78_14055).
Cytidine => CMP. GTP + Cytidine <=> GDP + CMP (R00517, EC 2.7.1.48). Catalysed by uridine kinase: APECO78_14060.
Cytidine => CMP. dATP + Cytidine <=> dADP + CMP (R01548). Catalysed by uridine kinase: APECO78_14060.
Cytidine => Uridine. Cytidine + H2O <=> Uridine + Ammonia (R01878, EC 3.5.4.5). Catalysed by cytidine deaminase: APECO78_14430.
Cytidine => CMP. dGTP + Cytidine <=> dGDP + CMP (R02091). Catalysed by uridine kinase: APECO78_14060.
Cytidine => Cytosine. Cytidine + H2O <=> Cytosine + D-Ribose (R02137, EC 3.2.2.8). Catalysed by pyrimidine-specific ribonucleoside hydrolase: rihA; ribosylpyrimidine nucleosidase: rihB; non-specific riboncleoside hydrolase: APECO78_03610.
Cytidine => CMP. dCTP + Cytidine <=> dCDP + CMP (R02371). Catalysed by uridine kinase: APECO78_14060.
Cytidine => CMP. dUTP + Cytidine <=> dUDP + CMP (R02372). Catalysed by uridine kinase: APECO78_14060.
CTP => dCTP. CTP + Formate <=> dCTP + CO2 + H2O (R11636, EC 1.1.98.6). Catalysed by ribonucleoside-triphosphate reductase (formate): APECO78_02160.
5-Methylcytosine => Thymine. 5-Methylcytosine + H2O <=> Thymine + Ammonia (R01411, EC 3.5.4.1). Catalysed by cytosine/creatinine deaminase: APECO78_05205.
Pseudouridine => Pseudouridine 5'-phosphate. ATP + Pseudouridine <=> ADP + Pseudouridine 5'-phosphate (R03315, EC 2.7.1.83). Catalysed by pseudouridine kinase: APECO78_14550.
2',3'-Cyclic UMP => 3'-UMP. 2',3'-Cyclic UMP + H2O <=> 3'-UMP (R03538, EC 3.1.4.16). Catalysed by 2',3'-cyclic-nucleotide 2'-phosphodiesterase / 3'-nucleotidase: cpdB (APECO78_02045).
3'-UMP => Uridine. 3'-UMP + H2O <=> Uridine + Orthophosphate (R01877, EC 3.1.3.6). Catalysed by 2',3'-cyclic-nucleotide 2'-phosphodiesterase / 3'-nucleotidase: cpdB; 5'/3'-nucleotidase: APECO78_17310.
2',3'-Cyclic CMP => 3'-CMP. 2',3'-Cyclic CMP + H2O <=> 3'-CMP (R03929, EC 3.1.4.16). Catalysed by 2',3'-cyclic-nucleotide 2'-phosphodiesterase / 3'-nucleotidase: cpdB.
3'-CMP => Cytidine. 3'-CMP + H2O <=> Cytidine + Orthophosphate (R02370, EC 3.1.3.6). Catalysed by 2',3'-cyclic-nucleotide 2'-phosphodiesterase / 3'-nucleotidase: cpdB; 5'/3'-nucleotidase: APECO78_17310.

[Compounds on the reference map, across all species]
UDP; DNA; RNA; CMP; CTP; L-Glutamine; UTP; Urea; beta-Alanine; UMP; Uracil; CDP; 5-Phospho-alpha-D-ribose 1-diphosphate; Carbamoyl phosphate; Thymine; Thymidine; 3-Oxopropanoate; dCMP; Orotate; Uridine; (S)-Dihydroorotate; dTDP; dTMP; dUMP; Cytosine; Malonate; 5,6-Dihydrouracil; N-Carbamoyl-L-aspartate; dCTP; dTTP; dUTP; Cytidine; Deoxyuridine; 2-Deoxy-D-ribose 1-phosphate; dCDP; Barbiturate; Deoxycytidine; 3',5'-Cyclic CMP; 3-Hydroxypropanoate; Orotidine 5'-phosphate; Pseudouridine 5'-phosphate; (R)-3-Amino-2-methylpropanoate; dUDP; 3'-UMP; Carbamate; Pseudouridine; Methylmalonate; 2',3'-Cyclic CMP; 2',3'-Cyclic UMP; 5-Methylcytosine; 3-Ureidopropionate; 5-Hydroxymethyldeoxycytidylate; 5-Methylbarbiturate; 3'-CMP; P1,P4-Bis(5'-uridyl) tetraphosphate; 2'-Deoxy-5-hydroxymethylcytidine-5'-diphosphate; 2'-Deoxy-5-hydroxymethylcytidine-5'-triphosphate; 3-Oxo-3-ureidopropanoate; (Z)-3-Ureidoacrylate peracid; (Z)-3-Peroxyaminoacrylate; Aminoacrylate; Ureidoacrylate; 3-Oxo-3-ureidoisobutyrate; (R)-5,6-Dihydrothymine; (R)-3-Ureidoisobutyrate; 3',5'-Cyclic UMP

The pathway described above: Pyrimidine metabolism - Escherichia coli APEC O78 (APEC)
KEGG pathway ecoa00240
Class: Metabolism > Nucleotide metabolism

[Modules complete in this genome]
De novo pyrimidine biosynthesis, glutamine (+ PRPP) => UMP (M00051)
Pyrimidine ribonucleotide biosynthesis, UMP => UDP/UTP,CDP/CTP (M00052)
Deoxyribonucleotide biosynthesis, ADP/GDP/CDP/UDP => dATP/dGTP/dCTP/dUTP (M00053)
Pyrimidine deoxyribonucleotide biosynthesis, UDP => dTTP (M00938)
Pyrimidine degradation, uracil => 3-hydroxypropanoate (M00939)

[Related pathways]
Pentose phosphate pathway; Arginine biosynthesis; Alanine, aspartate and glutamate metabolism; Valine, leucine and isoleucine degradation; beta-Alanine metabolism
